One subsystem of 1348662.3 (emmamglass/Bacterial_Pathogens_GENRE_Database), a genome-scale metabolic model of Corynebacterium argentoratense DSM 44202: 6 reactions and 8 genes.
The model file names no subsystems; reactions are grouped by the subsystem or pathway that their identifiers have in BiGG, VMH, KEGG or MetaCyc, so a group may be only a fragment of its pathway.
Identifiers like caz:CARG_08735 are KEGG genes, often of other species, which seem to stand in for this genome's matching genes.

- 6-Methylmercaptopurine + PRPP <=> 6-Methylthioinosine-5'-monophosphate + PPi + H+ in the cytosol. 6-Methylthiopurine 5'-Monophosphate Ribonucleotide:Diphosphate Phospho-D-Ribosyltransferase (EC 2.4.2.8), encoded by caz:CARG_08735.
- Mercaptopurine + PRPP <=> 6-Thioinosine 5'-monophosphate + PPi + H+ in the cytosol. 6-Thioinosine 5'-Monophosphate:Diphosphate Phospho-D-Ribosyltransferase (EC 2.4.2.8), encoded by caz:CARG_08735.
- 6-Thioinosine 5'-monophosphate + H2O + NAD <=> 6-Thioxanthine 5'-monophosphate + NADH + H+ in the cytosol. 6-thioinosine 5'-monophosphate:NAD+ oxidoreductase (EC 1.1.1.205), encoded by caz:CARG_08015 or caz:CARG_08020 or izh:FEM41_23340.
- H2O + ATP + L-Glutamine + 6-Thioxanthine 5'-monophosphate <=> 6-Thioguanosine monophosphate + PPi + AMP + L-Glutamate + 3 H+ in the cytosol. 6-Thioxanthine 5'-Monophosphate:L-Glutamine Amido-Ligase (Amp-Forming) (EC 6.3.5.2), encoded by caz:CARG_04985 or caz:CARG_04980 or caz:CARG_08010.
- Thioguanine + PRPP <=> 6-Thioguanosine monophosphate + PPi + H+ in the cytosol. 6-Thioguanosine Monophosphate:Diphosphate Phospho-D-Ribosyltransferase (EC 2.4.2.8), encoded by caz:CARG_08735.
- 5'-Deoxy-5-fluorocytidine + H2O + H+ <=> Doxifluridine + NH3 in the cytosol. 5'-deoxy-5-fluorocytidine aminohydrolase (EC 3.5.4.5), encoded by dau:Daud_2046.

Subsystem: Drug metabolism - other enzymes